beta-Alanine metabolism in Pseudomonas aeruginosa PAO1
Subsystem of iPAE1146 (sybirg/S12_gem), a genome-scale metabolic model of Pseudomonas aeruginosa PAO1. It holds 3 reactions and 2 genes.

1. 3-aminopropanaldehyde dehydrogenase, EC 1.2.1.3, 1.2.1.5, 1.2.1.19
   NAD + H2O + 3-aminopropanaldehyde <-> NADH + H+ + beta-Alanine  (cytoplasm)
   Genes: PA5312

2. aspartate 1-decarboxylase, EC 4.1.1.11, 4.1.1.15
   H+ + L-Aspartate -> CO2 + beta-Alanine  (cytoplasm)
   Genes: panD

3. 1,3-diaminopropane oxidase, EC 1.4.3.21, 1.4.3.22
   H2O + O2 + 1,3-Propanediamine -> H2O2 + NH3 + 3-Aminopropanal  (cytoplasm)

Genes: PA5312, panD